Transport [c, e] in Saccharomyces cerevisiae S288C (part 3 of 4)
Subsystem of GECKO model of TFA model of The Consensus Genome-Scale Metabolic Model of Yeast (SchubertP/DeleteriousGenes), a genome-scale metabolic model of Saccharomyces cerevisiae S288C. It holds 645 reactions and 118 genes.

reaction | equation | compartment | EC | gene rule | PMID
Ala-His transport via proton symport (iso2) | H+ [extracellular] + Ala-His [extracellular] + 15.1209 Peptide transporter PTR2 [cytoplasm] -> H+ [cytoplasm] + Ala-His [cytoplasm] + flux forward coupling for R_r_4429 [cytoplasm] | several | - | PTR2 [YKR093W] | -
Gly-Glu transport via proton symport (extracellular to cytosol) (iso1) | H+ [extracellular] + Gly-Glu [extracellular] + 13.5222 Allantoate permease [cytoplasm] -> H+ [cytoplasm] + Gly-Glu [cytoplasm] | several | - | DAL5 [YJR152W] | -
Gly-Glu transport via proton symport (extracellular to cytosol) (iso2) | H+ [extracellular] + Gly-Glu [extracellular] + 15.1209 Peptide transporter PTR2 [cytoplasm] -> H+ [cytoplasm] + Gly-Glu [cytoplasm] | several | - | PTR2 [YKR093W] | -
Met-Ala transport via proton symport (extracellular to cytosol) (iso1) | H+ [extracellular] + Met-Ala [extracellular] + 13.5222 Allantoate permease [cytoplasm] -> H+ [cytoplasm] + Met-Ala [cytoplasm] | several | - | DAL5 [YJR152W] | -
Met-Ala transport via proton symport (extracellular to cytosol) (iso2) | H+ [extracellular] + Met-Ala [extracellular] + 15.1209 Peptide transporter PTR2 [cytoplasm] -> H+ [cytoplasm] + Met-Ala [cytoplasm] | several | - | PTR2 [YKR093W] | -
Ala-Leu transport via proton symport (extracellular to cytosol) (iso1) | H+ [extracellular] + Ala-Leu [extracellular] + 13.5222 Allantoate permease [cytoplasm] -> H+ [cytoplasm] + Ala-Leu [cytoplasm] + flux forward coupling for R_r_4471 [cytoplasm] | several | - | DAL5 [YJR152W] | -
Ala-Leu transport via proton symport (extracellular to cytosol) (iso2) | H+ [extracellular] + Ala-Leu [extracellular] + 15.1209 Peptide transporter PTR2 [cytoplasm] -> H+ [cytoplasm] + Ala-Leu [cytoplasm] + flux forward coupling for R_r_4471 [cytoplasm] | several | - | PTR2 [YKR093W] | -
ethyl propionate transport (iso1) | ethyl propionate [cytoplasm] + 1.54169 Carboxylic acid transporter protein homolog [cytoplasm] -> ethyl propionate [extracellular] | several | - | JEN1 [YKL217W] | -
ethyl propionate transport (iso2) | ethyl propionate [cytoplasm] + 1.45102 Probable transporter AQR1 [cytoplasm] -> ethyl propionate [extracellular] | several | - | AQR1 [YNL065W] | -
phosphate transport (sodium symport) (iso1) | phosphate [extracellular] + sodium [extracellular] + 0.901255 Phosphate permease PHO89 [cytoplasm] -> phosphate [cytoplasm] + sodium [cytoplasm] | several | - | PHO89 [YBR296C] | -
phosphate transport (sodium symport) (iso2) | phosphate [extracellular] + sodium [extracellular] + 0.7375 Inorganic phosphate transporter PHO87 [cytoplasm] -> phosphate [cytoplasm] + sodium [cytoplasm] | several | - | PHO87 [YCR037C] | -
phosphate transport (sodium symport) (iso3) | phosphate [extracellular] + sodium [extracellular] + 0.12647 Low-affinity phosphate transporter PHO90 [cytoplasm] -> phosphate [cytoplasm] + sodium [cytoplasm] | several | - | PHO90 [YJL198W] | -
ammonia transport (rev) (iso1) | ammonium [cytoplasm] + 0.667289 Ammonia transport outward protein 3 [cytoplasm] -> ammonium [extracellular] + flux reverse coupling for R_NH4t [cytoplasm] | several | - | ATO3 [YDR384C] | 12966084
ammonia transport (rev) (iso2) | ammonium [cytoplasm] + 1.20449 Ammonium transporter MEP1 [cytoplasm] -> ammonium [extracellular] + flux reverse coupling for R_NH4t [cytoplasm] | several | - | MEP1 [YGR121C] | 12966084
ammonia transport (rev) (iso3) | ammonium [cytoplasm] + 1.18669 Ammonium transporter MEP2 [cytoplasm] -> ammonium [extracellular] + flux reverse coupling for R_NH4t [cytoplasm] | several | - | MEP2 [YNL142W] | 12966084
ammonia transport (rev) (iso4) | ammonium [cytoplasm] + 1.19311 Ammonium transporter MEP3 [cytoplasm] -> ammonium [extracellular] + flux reverse coupling for R_NH4t [cytoplasm] | several | - | MEP3 [YPR138C] | 12966084
water diffusion (iso1) (rev) | H2O [cytoplasm] + 0.00189156 Aquaporin-like protein 2 [cytoplasm] -> H2O [extracellular] | several | - | AQY2 [YLL052C] | 9765289
water diffusion (iso2) (rev) | H2O [cytoplasm] + 0.00363478 Aquaporin-1 [cytoplasm] -> H2O [extracellular] | several | - | AQY1 [YPR192W] | 9765289
sodium proton antiporter (iso1) (rev) | H+ [cytoplasm] + sodium [extracellular] + 3.06324 Endosomal/prevacuolar sodium/hydrogen exchanger [cytoplasm] -> H+ [extracellular] + sodium [cytoplasm] | several | - | NHX1 [YDR456W] | -
sodium proton antiporter (iso2) (rev) | H+ [cytoplasm] + sodium [extracellular] + 4.77595 Na(+)/H(+) antiporter [cytoplasm] -> H+ [extracellular] + sodium [cytoplasm] | several | - | NHA1 [YLR138W] | -
phosphate transport (sodium symport) (iso1) (rev) | phosphate [cytoplasm] + sodium [cytoplasm] + 0.901255 Phosphate permease PHO89 [cytoplasm] -> phosphate [extracellular] + sodium [extracellular] | several | - | PHO89 [YBR296C] | -
phosphate transport (sodium symport) (iso2) (rev) | phosphate [cytoplasm] + sodium [cytoplasm] + 1.475 Inorganic phosphate transporter PHO87 [cytoplasm] -> phosphate [extracellular] + sodium [extracellular] | several | - | PHO87 [YCR037C] | -
phosphate transport (sodium symport) (iso3) (rev) | phosphate [cytoplasm] + sodium [cytoplasm] + 1.40522 Low-affinity phosphate transporter PHO90 [cytoplasm] -> phosphate [extracellular] + sodium [extracellular] | several | - | PHO90 [YJL198W] | -
2-methylbutanal transport | 2-methylbutanal [cytoplasm] -> 2-methylbutanal [extracellular] + flux forward coupling for R_2MBALDt [cytoplasm] | several | - | - | -
2-methylbutanal transport (rev) | 2-methylbutanal [extracellular] -> 2-methylbutanal [cytoplasm] + flux reverse coupling for R_2MBALDt [cytoplasm] | several | - | - | -
2-phenylethanol transport | 2-phenylethanol [extracellular] -> 2-phenylethanol [cytoplasm] + flux forward coupling for R_2PHETOHt [cytoplasm] | several | - | - | -
2-phenylethanol transport (rev) | 2-phenylethanol [cytoplasm] -> 2-phenylethanol [extracellular] + flux reverse coupling for R_2PHETOHt [cytoplasm] | several | - | - | -
2-isopropylmalate transport | 2-isopropylmalate [cytoplasm] -> 2-isopropylmalate [extracellular] + flux forward coupling for R_3C3HMPt [cytoplasm] | several | - | - | -
2-isopropylmalate transport (rev) | 2-isopropylmalate [extracellular] -> 2-isopropylmalate [cytoplasm] + flux reverse coupling for R_3C3HMPt [cytoplasm] | several | - | - | -
3-methylbutanal transport | 3-methylbutanal [cytoplasm] -> 3-methylbutanal [extracellular] + flux forward coupling for R_3MBALDt [cytoplasm] | several | - | - | -
3-methylbutanal transport (rev) | 3-methylbutanal [extracellular] -> 3-methylbutanal [cytoplasm] + flux reverse coupling for R_3MBALDt [cytoplasm] | several | - | - | -
3-methyl-oxopentanoate trasport | (S)-3-methyl-2-oxopentanoate [extracellular] -> (S)-3-methyl-2-oxopentanoate [cytoplasm] + flux forward coupling for R_3MOPt [cytoplasm] | several | - | - | -
3-methyl-oxopentanoate trasport (rev) | (S)-3-methyl-2-oxopentanoate [cytoplasm] -> (S)-3-methyl-2-oxopentanoate [extracellular] + flux reverse coupling for R_3MOPt [cytoplasm] | several | - | - | -
4-aminobenzoate transport | 4-aminobenzoate [cytoplasm] -> 4-aminobenzoate [extracellular] + flux forward coupling for R_4ABZt [cytoplasm] | several | - | - | -
4-aminobenzoate transport (rev) | 4-aminobenzoate [extracellular] -> 4-aminobenzoate [cytoplasm] + flux reverse coupling for R_4ABZt [cytoplasm] | several | - | - | -
L-arabinitol transport | L-arabinitol [extracellular] -> L-arabinitol [cytoplasm] + flux forward coupling for R_ABTt [cytoplasm] | several | - | - | -
L-arabinitol transport (rev) | L-arabinitol [cytoplasm] -> L-arabinitol [extracellular] + flux reverse coupling for R_ABTt [cytoplasm] | several | - | - | -
acetaldehyde transport | acetaldehyde [extracellular] -> acetaldehyde [cytoplasm] + flux forward coupling for R_ACALDt [cytoplasm] | several | - | - | -
acetaldehyde transport (rev) | acetaldehyde [cytoplasm] -> acetaldehyde [extracellular] + flux reverse coupling for R_ACALDt [cytoplasm] | several | - | - | - Closed in the default model.
N-acetyl-L-glutamate transport | N-acetyl-L-glutamate [extracellular] -> N-acetyl-L-glutamate [cytoplasm] + flux forward coupling for R_ACGLUtd [cytoplasm] | several | - | - | -
N-acetyl-L-glutamate transport (rev) | N-acetyl-L-glutamate [cytoplasm] -> N-acetyl-L-glutamate [extracellular] + flux reverse coupling for R_ACGLUtd [cytoplasm] | several | - | - | -
acetate transport | acetate [cytoplasm] + 0.6828 Accumulation of dyads protein 2 [cytoplasm] -> acetate [extracellular] + flux forward coupling for R_ACtr [cytoplasm] | several | - | ADY2 [YCR010C] | 14968426
acetate transport (rev) | acetate [extracellular] + 0.6828 Accumulation of dyads protein 2 [cytoplasm] -> acetate [cytoplasm] + flux reverse coupling for R_ACtr [cytoplasm] | several | - | ADY2 [YCR010C] | 14968426
alpha-ketoglutarate/malate transporter | (S)-malate [extracellular] + 2-oxoglutarate [cytoplasm] -> (S)-malate [cytoplasm] + 2-oxoglutarate [extracellular] + flux forward coupling for R_AKGMAL [cytoplasm] | several | - | - | - Closed in the default model.
2-oxoglutarate transport | 2-oxoglutarate [extracellular] -> 2-oxoglutarate [cytoplasm] + flux forward coupling for R_tx_akg_e2c [cytoplasm] | several | - | - | -
2-oxoglutarate transport (rev) | 2-oxoglutarate [cytoplasm] -> 2-oxoglutarate [extracellular] + flux reverse coupling for R_tx_akg_e2c [cytoplasm] | several | - | - | -
alpha-ketoglutarate/malate transporter (rev) | (S)-malate [cytoplasm] + 2-oxoglutarate [extracellular] -> (S)-malate [extracellular] + 2-oxoglutarate [cytoplasm] + flux reverse coupling for R_AKGMAL [cytoplasm] | several | - | - | - Closed in the default model.
L-malate transport | (S)-malate [extracellular] -> (S)-malate [cytoplasm] + flux forward coupling for R_MALt [cytoplasm] | several | - | - | - Closed in the default model.
L-malate transport (rev) | (S)-malate [cytoplasm] -> (S)-malate [extracellular] + flux reverse coupling for R_MALt [cytoplasm] | several | - | - | - Closed in the default model.
(R,R)-butanediol transport | (R,R)-2,3-butanediol [cytoplasm] -> (R,R)-2,3-butanediol [extracellular] + flux forward coupling for R_BTDt_RR [cytoplasm] | several | - | - | 10938079
(R,R)-butanediol transport (rev) | (R,R)-2,3-butanediol [extracellular] -> (R,R)-2,3-butanediol [cytoplasm] + flux reverse coupling for R_BTDt_RR [cytoplasm] | several | - | - | 10938079
butyrate (n-C4:0) transport | butyrate [extracellular] + 1.45102 Probable transporter AQR1 [cytoplasm] -> butyrate [cytoplasm] + flux forward coupling for R_BUTt [cytoplasm] | several | - | AQR1 [YNL065W] | -
butyrate (n-C4:0) transport (rev) | butyrate [cytoplasm] + 1.45102 Probable transporter AQR1 [cytoplasm] -> butyrate [extracellular] + flux reverse coupling for R_BUTt [cytoplasm] | several | - | AQR1 [YNL065W] | -
choline transport | choline [extracellular] + H+ [extracellular] + 13.7902 Choline transporter [cytoplasm] -> choline [cytoplasm] + H+ [cytoplasm] + flux forward coupling for R_CHLt2 [cytoplasm] | several | - | HNM1 [YGL077C] | -
Protein PNS1 (pH nine-sensitive protein 1) | choline [cytoplasm] + 1.33891 Protein PNS1 [cytoplasm] -> choline [extracellular] + flux forward coupling for R_CHOLtu [cytoplasm] | several | - | PNS1 [YOR161C] | -
Protein PNS1 (pH nine-sensitive protein 1) (rev) | choline [extracellular] + 1.33891 Protein PNS1 [cytoplasm] -> choline [cytoplasm] + flux reverse coupling for R_CHOLtu [cytoplasm] | several | - | PNS1 [YOR161C] | -
Choline phosphate intracellular transport | choline phosphate [extracellular] -> choline phosphate [cytoplasm] + flux forward coupling for R_CHOLPtr [cytoplasm] | several | - | - | -
Choline phosphate intracellular transport (rev) | choline phosphate [cytoplasm] -> choline phosphate [extracellular] + flux reverse coupling for R_CHOLPtr [cytoplasm] | several | - | - | -
L-carnitine transport | (R)-carnitine [extracellular] + 1.49471 General amino acid permease AGP2 [cytoplasm] -> (R)-carnitine [cytoplasm] + flux forward coupling for R_CRNt [cytoplasm] | several | - | AGP2 [YBR132C] | -
L-carnitine transport (rev) | (R)-carnitine [cytoplasm] + 1.49471 General amino acid permease AGP2 [cytoplasm] -> (R)-carnitine [extracellular] + flux reverse coupling for R_CRNt [cytoplasm] | several | - | AGP2 [YBR132C] | -
decanoate (n-C10:0) transport | decanoate [extracellular] -> decanoate [cytoplasm] + flux forward coupling for R_DCATDc [cytoplasm] | several | - | - | -
decanoate (n-C10:0) transport (rev) | decanoate [cytoplasm] -> decanoate [extracellular] + flux reverse coupling for R_DCATDc [cytoplasm] | several | - | - | -
laurate (n-C12:0) transport | laurate [extracellular] + 1.71424 Very long-chain fatty acid transport protein [cytoplasm] -> laurate [cytoplasm] | several | - | FAT1 [YBR041W] | -
laurate (n-C12:0) transport (rev) | laurate [cytoplasm] + 1.71424 Very long-chain fatty acid transport protein [cytoplasm] -> laurate [extracellular] | several | - | FAT1 [YBR041W] | -
Dihydroxyacetone transport via facilitated diffusion | glycerone [extracellular] -> glycerone [cytoplasm] + flux forward coupling for R_DHAt [cytoplasm] | several | - | - | -
Dihydroxyacetone transport via facilitated diffusion (rev) | glycerone [cytoplasm] -> glycerone [extracellular] + flux reverse coupling for R_DHAt [cytoplasm] | several | - | - | -
dTTP uniport | dTTP [extracellular] -> dTTP [cytoplasm] + flux forward coupling for R_DTTPt [cytoplasm] | several | - | - | -
dTTP uniport (rev) | dTTP [cytoplasm] -> dTTP [extracellular] + flux reverse coupling for R_DTTPt [cytoplasm] | several | - | - | -
ethanolamine transport | ethanolamine [extracellular] + 1.37902 Choline transporter [cytoplasm] -> ethanolamine [cytoplasm] + flux forward coupling for R_ETHAt [cytoplasm] | several | - | HNM1 [YGL077C] | 15201274
ethanolamine transport (rev) | ethanolamine [cytoplasm] + 1.37902 Choline transporter [cytoplasm] -> ethanolamine [extracellular] + flux reverse coupling for R_ETHAt [cytoplasm] | several | - | HNM1 [YGL077C] | 15201274
ethanol transport | ethanol [cytoplasm] -> ethanol [extracellular] + flux forward coupling for R_ETOHt [cytoplasm] | several | - | - | -
ethanol transport (rev) | ethanol [extracellular] -> ethanol [cytoplasm] + flux reverse coupling for R_ETOHt [cytoplasm] | several | - | - | -
formate transport | formate [extracellular] + 1.45102 Probable transporter AQR1 [cytoplasm] -> formate [cytoplasm] + flux forward coupling for R_FORt [cytoplasm] | several | - | AQR1 [YNL065W] | -
formate transport (rev) | formate [cytoplasm] + 1.45102 Probable transporter AQR1 [cytoplasm] -> formate [extracellular] + flux reverse coupling for R_FORt [cytoplasm] | several | - | AQR1 [YNL065W] | -
formate transport | fumarate [extracellular] -> fumarate [cytoplasm] + flux forward coupling for R_FUMtr [cytoplasm] | several | - | - | -
formate transport (rev) | fumarate [cytoplasm] -> fumarate [extracellular] + flux reverse coupling for R_FUMtr [cytoplasm] | several | - | - | -
glycero-3-phosphocholine transport | sn-glycero-3-phosphocholine [extracellular] + 1.27382 Glycerophosphoinositol transporter 1 [cytoplasm] -> sn-glycero-3-phosphocholine [cytoplasm] + flux forward coupling for R_G3PCt [cytoplasm] | several | - | GIT1 [YCR098C] | 15145930
glycero-3-phosphocholine transport (rev) | sn-glycero-3-phosphocholine [cytoplasm] + 1.27382 Glycerophosphoinositol transporter 1 [cytoplasm] -> sn-glycero-3-phosphocholine [extracellular] + flux reverse coupling for R_G3PCt [cytoplasm] | several | - | GIT1 [YCR098C] | 15145930
glycero-3-phospho-1-inositol transport | 1-(sn-glycero-3-phospho)-1D-myo-inositol [extracellular] + 1.27382 Glycerophosphoinositol transporter 1 [cytoplasm] -> 1-(sn-glycero-3-phospho)-1D-myo-inositol [cytoplasm] + flux forward coupling for R_G3PIt [cytoplasm] | several | - | GIT1 [YCR098C] | 15145930
glycero-3-phospho-1-inositol transport (rev) | 1-(sn-glycero-3-phospho)-1D-myo-inositol [cytoplasm] + 1.27382 Glycerophosphoinositol transporter 1 [cytoplasm] -> 1-(sn-glycero-3-phospho)-1D-myo-inositol [extracellular] + flux reverse coupling for R_G3PIt [cytoplasm] | several | - | GIT1 [YCR098C] | 15145930
D-glucosamine transport via diffusion (extracellular to periplasm) | D-Glucosamine [extracellular] -> D-Glucosamine [cytoplasm] + flux forward coupling for R_GAMt1r [cytoplasm] | several | - | - | -
D-glucosamine transport via diffusion (extracellular to periplasm) (rev) | D-Glucosamine [cytoplasm] -> D-Glucosamine [extracellular] + flux reverse coupling for R_GAMt1r [cytoplasm] | several | - | - | -
glycoaldehyde transport | glycolaldehyde [extracellular] -> glycolaldehyde [cytoplasm] + flux forward coupling for R_GCALDt [cytoplasm] | several | - | - | -
glycoaldehyde transport (rev) | glycolaldehyde [cytoplasm] -> glycolaldehyde [extracellular] + flux reverse coupling for R_GCALDt [cytoplasm] | several | - | - | -
glyoxylate transport | glyoxylate [cytoplasm] + 1.45102 Probable transporter AQR1 [cytoplasm] -> glyoxylate [extracellular] + flux forward coupling for R_GLXt [cytoplasm] | several | - | AQR1 [YNL065W] | -
glyoxylate transport (rev) | glyoxylate [extracellular] + 1.45102 Probable transporter AQR1 [cytoplasm] -> glyoxylate [cytoplasm] + flux reverse coupling for R_GLXt [cytoplasm] | several | - | AQR1 [YNL065W] | -
hexadecanoate (n-C16:0) transport | palmitate [extracellular] + 1.71424 Very long-chain fatty acid transport protein [cytoplasm] -> palmitate [cytoplasm] + flux forward coupling for R_HDCAt [cytoplasm] | several | - | FAT1 [YBR041W] | -
hexadecanoate (n-C16:0) transport (rev) | palmitate [cytoplasm] + 1.71424 Very long-chain fatty acid transport protein [cytoplasm] -> palmitate [extracellular] + flux reverse coupling for R_HDCAt [cytoplasm] | several | - | FAT1 [YBR041W] | -
hexadecenoate (n-C16:1) transport | palmitoleate [extracellular] + 1.71424 Very long-chain fatty acid transport protein [cytoplasm] -> palmitoleate [cytoplasm] | several | - | FAT1 [YBR041W] | -
hexadecenoate (n-C16:1) transport (rev) | palmitoleate [cytoplasm] + 1.71424 Very long-chain fatty acid transport protein [cytoplasm] -> palmitoleate [extracellular] | several | - | FAT1 [YBR041W] | -
L-homoserine transport | L-homoserine [extracellular] -> L-homoserine [cytoplasm] + flux forward coupling for R_HOMtex [cytoplasm] | several | - | - | -
L-homoserine transport (rev) | L-homoserine [cytoplasm] -> L-homoserine [extracellular] + flux reverse coupling for R_HOMtex [cytoplasm] | several | - | - | -
hexanoate (n-C6:0) transport | hexanoate [extracellular] + 1.45102 Probable transporter AQR1 [cytoplasm] -> hexanoate [cytoplasm] + flux forward coupling for R_HXAt3 [cytoplasm] | several | - | AQR1 [YNL065W] | -
hexanoate (n-C6:0) transport (rev) | hexanoate [cytoplasm] + 1.45102 Probable transporter AQR1 [cytoplasm] -> hexanoate [extracellular] + flux reverse coupling for R_HXAt3 [cytoplasm] | several | - | AQR1 [YNL065W] | -
hypoxanthine transport | hypoxanthine [extracellular] -> hypoxanthine [cytoplasm] + flux forward coupling for R_HYXNt [cytoplasm] | several | - | - | -
hypoxanthine transport (rev) | hypoxanthine [cytoplasm] -> hypoxanthine [extracellular] + flux reverse coupling for R_HYXNt [cytoplasm] | several | - | - | -
isobutyl alcohol transport | isobutanol [cytoplasm] -> isobutanol [extracellular] + flux forward coupling for R_IBUTOHt [cytoplasm] | several | - | - | -
isobutyl alcohol transport (rev) | isobutanol [extracellular] -> isobutanol [cytoplasm] + flux reverse coupling for R_IBUTOHt [cytoplasm] | several | - | - | -
tryptophol transport | tryptophol [cytoplasm] -> tryptophol [extracellular] + flux forward coupling for R_IND3ETHt [cytoplasm] | several | - | - | -
tryptophol transport (rev) | tryptophol [extracellular] -> tryptophol [cytoplasm] + flux reverse coupling for R_IND3ETHt [cytoplasm] | several | - | - | -
potassium transport | H+ [extracellular] + potassium [extracellular] + 3117.69 Endosomal/prevacuolar sodium/hydrogen exchanger [cytoplasm] -> H+ [cytoplasm] + potassium [cytoplasm] | several | - | NHX1 [YDR456W] | 3043197
potassium transport (iso1) (rev) | potassium [cytoplasm] + 3.13496 High-affinity potassium transport protein [cytoplasm] -> potassium [extracellular] | several | - | TRK1 [YJL129C] | -
potassium transport (iso1) | potassium [extracellular] + 3.13496 High-affinity potassium transport protein [cytoplasm] -> potassium [cytoplasm] | several | - | TRK1 [YJL129C] | -
potassium transport (iso2) (rev) | potassium [cytoplasm] + 2.24638 Low-affinity potassium transport protein [cytoplasm] -> potassium [extracellular] | several | - | TRK2 [YKR050W] | -
potassium transport (iso2) | potassium [extracellular] + 4492.76 Low-affinity potassium transport protein [cytoplasm] -> potassium [cytoplasm] | several | - | TRK2 [YKR050W] | -
nicotinate transport | nicotinate [extracellular] + 1.65397 High-affinity nicotinic acid transporter [cytoplasm] -> nicotinate [cytoplasm] + flux forward coupling for R_NACt [cytoplasm] | several | - | TNA1 [YGR260W] | 10869563
nicotinate transport (rev) | nicotinate [cytoplasm] + 1.83774 High-affinity nicotinic acid transporter [cytoplasm] -> nicotinate [extracellular] + flux reverse coupling for R_NACt [cytoplasm] | several | - | TNA1 [YGR260W] | 10869563
oxaloacetate transport | oxaloacetate [cytoplasm] -> oxaloacetate [extracellular] + flux forward coupling for R_OAAt [cytoplasm] | several | 5.3.2.2 | - | -
oxaloacetate transport (rev) | oxaloacetate [extracellular] -> oxaloacetate [cytoplasm] + flux reverse coupling for R_OAAt [cytoplasm] | several | 5.3.2.2 | - | -
octadecanoate (n-C18:0) transport | stearate [extracellular] + 1.71424 Very long-chain fatty acid transport protein [cytoplasm] -> stearate [cytoplasm] + flux forward coupling for R_OCDCAt [cytoplasm] | several | - | FAT1 [YBR041W] | -
octadecanoate (n-C18:0) transport (rev) | stearate [cytoplasm] + 1.71424 Very long-chain fatty acid transport protein [cytoplasm] -> stearate [extracellular] + flux reverse coupling for R_OCDCAt [cytoplasm] | several | - | FAT1 [YBR041W] | -
octadecenoate (n-C18:1) transport | oleate [extracellular] + 342.849 Very long-chain fatty acid transport protein [cytoplasm] -> oleate [cytoplasm] + flux forward coupling for R_OCDCEAt [cytoplasm] | several | - | FAT1 [YBR041W] | -
octadecenoate (n-C18:1) transport (rev) | oleate [cytoplasm] + 1.71424 Very long-chain fatty acid transport protein [cytoplasm] -> oleate [extracellular] + flux reverse coupling for R_OCDCEAt [cytoplasm] | several | - | FAT1 [YBR041W] | -
octanoate (n-C8:0) transport | octanoate [extracellular] -> octanoate [cytoplasm] + flux forward coupling for R_OCTAt [cytoplasm] | several | - | - | -
octanoate (n-C8:0) transport (rev) | octanoate [cytoplasm] -> octanoate [extracellular] + flux reverse coupling for R_OCTAt [cytoplasm] | several | - | - | -
orntithine transport | H+ [extracellular] + ornithine [extracellular] + 14.5902 General amino-acid permease GAP1 [cytoplasm] -> H+ [cytoplasm] + ornithine [cytoplasm] + flux forward coupling for R_ORNt2r [cytoplasm] | several | - | GAP1 [YKR039W] | -
orntithine transport (rev) | H+ [cytoplasm] + ornithine [cytoplasm] + 14.5902 General amino-acid permease GAP1 [cytoplasm] -> H+ [extracellular] + ornithine [extracellular] + flux reverse coupling for R_ORNt2r [cytoplasm] | several | - | GAP1 [YKR039W] | -
phenylacetaldehyde transport | phenylacetaldehyde [cytoplasm] -> phenylacetaldehyde [extracellular] + flux forward coupling for R_PACALDt [cytoplasm] | several | - | - | -
phenylacetaldehyde transport (rev) | phenylacetaldehyde [extracellular] -> phenylacetaldehyde [cytoplasm] + flux reverse coupling for R_PACALDt [cytoplasm] | several | - | - | -
putrescine excretion | putrescine [cytoplasm] + 1.53873 Polyamine transporter TPO5 [cytoplasm] -> putrescine [extracellular] + flux forward coupling for R_PTRCtex2 [cytoplasm] | several | - | TPO5 [YKL174C] | 15668236 Closed in the default model.
putrescine transport (iso1) | H+ [cytoplasm] + putrescine [extracellular] + 14.2827 Polyamine transporter 1 [cytoplasm] -> H+ [extracellular] + putrescine [cytoplasm] + flux forward coupling for R_PTRCt3i [cytoplasm] | several | - | TPO1 [YLL028W] | 9920864 Closed in the default model.
putrescine transport (iso2) | H+ [cytoplasm] + putrescine [extracellular] + 16.2718 Polyamine transporter 4 [cytoplasm] -> H+ [extracellular] + putrescine [cytoplasm] + flux forward coupling for R_PTRCt3i [cytoplasm] | several | - | TPO4 [YOR273C] | 9920864 Closed in the default model.
pyruvate transport | H+ [extracellular] + pyruvate [extracellular] + 15.4169 Carboxylic acid transporter protein homolog [cytoplasm] -> H+ [cytoplasm] + pyruvate [cytoplasm] + flux forward coupling for R_PYRt2 [cytoplasm] | several | - | JEN1 [YKL217W] | -
pyruvate transport (rev) | H+ [cytoplasm] + pyruvate [cytoplasm] + 154.169 Carboxylic acid transporter protein homolog [cytoplasm] -> H+ [extracellular] + pyruvate [extracellular] + flux reverse coupling for R_PYRt2 [cytoplasm] | several | - | JEN1 [YKL217W] | -
spermidine excretion | spermidine [cytoplasm] + 1.53873 Polyamine transporter TPO5 [cytoplasm] -> spermidine [extracellular] + flux forward coupling for R_SPMDtex2 [cytoplasm] | several | - | TPO5 [YKL174C] | 15668236 Closed in the default model.
spermidine transport (iso1) | H+ [cytoplasm] + spermidine [extracellular] + 14.9471 General amino acid permease AGP2 [cytoplasm] -> H+ [extracellular] + spermidine [cytoplasm] + flux forward coupling for R_SPMDt3i [cytoplasm] | several | - | AGP2 [YBR132C] | 17218313, 9920864 Closed in the default model.
spermidine transport (iso2) | H+ [cytoplasm] + spermidine [extracellular] + 17.9149 Urea active transporter [cytoplasm] -> H+ [extracellular] + spermidine [cytoplasm] + flux forward coupling for R_SPMDt3i [cytoplasm] | several | - | DUR3 [YHL016C] | 17218313, 9920864 Closed in the default model.
spermidine transport (iso3) | H+ [cytoplasm] + spermidine [extracellular] + 14.5902 General amino-acid permease GAP1 [cytoplasm] -> H+ [extracellular] + spermidine [cytoplasm] + flux forward coupling for R_SPMDt3i [cytoplasm] | several | - | GAP1 [YKR039W] | 17218313, 9920864 Closed in the default model.
spermidine transport (iso4) | H+ [cytoplasm] + spermidine [extracellular] + 14.2827 Polyamine transporter 1 [cytoplasm] -> H+ [extracellular] + spermidine [cytoplasm] + flux forward coupling for R_SPMDt3i [cytoplasm] | several | - | TPO1 [YLL028W] | 17218313, 9920864 Closed in the default model.
spermidine transport (iso5) | H+ [cytoplasm] + spermidine [extracellular] + 16.2718 Polyamine transporter 4 [cytoplasm] -> H+ [extracellular] + spermidine [cytoplasm] + flux forward coupling for R_SPMDt3i [cytoplasm] | several | - | TPO4 [YOR273C] | 17218313, 9920864 Closed in the default model.
spermidine transport (iso6) | H+ [cytoplasm] + spermidine [extracellular] + 14.3009 S-adenosylmethionine permease SAM3 [cytoplasm] -> H+ [extracellular] + spermidine [cytoplasm] + flux forward coupling for R_SPMDt3i [cytoplasm] | several | - | SAM3 [YPL274W] | 17218313, 9920864 Closed in the default model.
succinate transport | succinate [extracellular] -> succinate [cytoplasm] + flux forward coupling for R_SUCCt [cytoplasm] | several | - | - | -
succinate transport (rev) | succinate [cytoplasm] -> succinate [extracellular] + flux reverse coupling for R_SUCCt [cytoplasm] | several | - | - | -
taurine transport | taurine [cytoplasm] -> taurine [extracellular] + flux forward coupling for R_TAURt [cytoplasm] | several | - | - | 8293962
taurine transport (rev) | taurine [extracellular] -> taurine [cytoplasm] + flux reverse coupling for R_TAURt [cytoplasm] | several | - | - | 8293962
thymidine transport | thymidine [extracellular] -> thymidine [cytoplasm] + flux forward coupling for R_THYMDt1 [cytoplasm] | several | - | - | -
thymidine transport (rev) | thymidine [cytoplasm] -> thymidine [extracellular] + flux reverse coupling for R_THYMDt1 [cytoplasm] | several | - | - | -
trehalose transporter | H+ [cytoplasm] + trehalose [cytoplasm] + 15.1067 General alpha-glucoside permease [cytoplasm] -> H+ [extracellular] + trehalose [extracellular] + flux forward coupling for R_TREt2 [cytoplasm] | several | - | MAL11 [YGR289C] | 10957961 Closed in the default model.
trehalose transporter (rev) | H+ [extracellular] + trehalose [extracellular] + 151.067 General alpha-glucoside permease [cytoplasm] -> H+ [cytoplasm] + trehalose [cytoplasm] + flux reverse coupling for R_TREt2 [cytoplasm] | several | - | MAL11 [YGR289C] | 10957961
thiosulfate transport | thiosulfate [extracellular] -> thiosulfate [cytoplasm] + flux forward coupling for R_TSULt [cytoplasm] | several | - | - | -
thiosulfate transport (rev) | thiosulfate [cytoplasm] -> thiosulfate [extracellular] + flux reverse coupling for R_TSULt [cytoplasm] | several | - | - | -
D-xylose transport | D-xylose [extracellular] + 1.42022 Low-affinity glucose transporter HXT4 [cytoplasm] -> D-xylose [cytoplasm] + flux forward coupling for R_XYLt [cytoplasm] | several | - | HXT4 [YHR092C] | -
D-xylose transport (rev) | D-xylose [cytoplasm] + 1.42022 Low-affinity glucose transporter HXT4 [cytoplasm] -> D-xylose [extracellular] + flux reverse coupling for R_XYLt [cytoplasm] | several | - | HXT4 [YHR092C] | -
folic acid transport | folate [extracellular] -> folate [cytoplasm] + flux forward coupling for R_r0963 [cytoplasm] | several | - | - | 15215118
folic acid transport (rev) | folate [cytoplasm] -> folate [extracellular] + flux reverse coupling for R_r0963 [cytoplasm] | several | - | - | 15215118
23cAMP transport via diffusion (extracellular to periplasm) | 2',3'-cyclic AMP [extracellular] -> 2',3'-cyclic AMP [cytoplasm] + flux forward coupling for R_tx_23camp_e2c [cytoplasm] | several | - | - | -
23cAMP transport via diffusion (extracellular to periplasm) (rev) | 2',3'-cyclic AMP [cytoplasm] -> 2',3'-cyclic AMP [extracellular] + flux reverse coupling for R_tx_23camp_e2c [cytoplasm] | several | - | - | -
23cGMP transport via diffusion (extracellular to periplasm) | 2',3'-cyclic GMP [extracellular] -> 2',3'-cyclic GMP [cytoplasm] + flux forward coupling for R_tx_23cgmp_e2c [cytoplasm] | several | - | - | -
23cGMP transport via diffusion (extracellular to periplasm) (rev) | 2',3'-cyclic GMP [cytoplasm] -> 2',3'-cyclic GMP [extracellular] + flux reverse coupling for R_tx_23cgmp_e2c [cytoplasm] | several | - | - | -
3AMP transport via diffusion (extracellular to periplasm) | 3'-AMP [extracellular] -> 3'-AMP [cytoplasm] + flux forward coupling for R_tx_3amp_e2c [cytoplasm] | several | - | - | -
3AMP transport via diffusion (extracellular to periplasm) (rev) | 3'-AMP [cytoplasm] -> 3'-AMP [extracellular] + flux reverse coupling for R_tx_3amp_e2c [cytoplasm] | several | - | - | -
14-demethyllanosterol transport | 14-demethyllanosterol [extracellular] -> 14-demethyllanosterol [cytoplasm] + flux forward coupling for R_tx_44mzym_e2c [cytoplasm] | several | - | - | -
14-demethyllanosterol transport (rev) | 14-demethyllanosterol [cytoplasm] -> 14-demethyllanosterol [extracellular] + flux reverse coupling for R_tx_44mzym_e2c [cytoplasm] | several | - | - | -
(4-hydroxyphenyl)acetaldehyde transport, cytosol | (4-hydroxyphenyl)acetaldehyde [cytoplasm] -> (4-hydroxyphenyl)acetaldehyde [extracellular] + flux forward coupling for R_tx_4hoxpacd_c2e [cytoplasm] | several | - | - | -
(4-hydroxyphenyl)acetaldehyde transport, cytosol (rev) | (4-hydroxyphenyl)acetaldehyde [extracellular] -> (4-hydroxyphenyl)acetaldehyde [cytoplasm] + flux reverse coupling for R_tx_4hoxpacd_c2e [cytoplasm] | several | - | - | -
5-formyltetrahydrofolic acid transport | 5-formyltetrahydrofolic acid [extracellular] -> 5-formyltetrahydrofolic acid [cytoplasm] + flux forward coupling for R_tx_5fthf_e2c [cytoplasm] | several | - | - | 8573145
5-formyltetrahydrofolic acid transport (rev) | 5-formyltetrahydrofolic acid [cytoplasm] -> 5-formyltetrahydrofolic acid [extracellular] + flux reverse coupling for R_tx_5fthf_e2c [cytoplasm] | several | - | - | 8573145
Acetoacetate transport via diffusion | acetoacetate [extracellular] + 1.45102 Probable transporter AQR1 [cytoplasm] -> acetoacetate [cytoplasm] + flux forward coupling for R_tx_acac_e2c [cytoplasm] | several | - | AQR1 [YNL065W] | -
Acetoacetate transport via diffusion (rev) | acetoacetate [cytoplasm] + 1.45102 Probable transporter AQR1 [cytoplasm] -> acetoacetate [extracellular] + flux reverse coupling for R_tx_acac_e2c [cytoplasm] | several | - | AQR1 [YNL065W] | -
carbamoyl phosphate nuclear transport via diffusion | carbamoyl phosphate [extracellular] -> carbamoyl phosphate [cytoplasm] + flux forward coupling for R_tx_cbp_e2c [cytoplasm] | several | - | - | -
carbamoyl phosphate nuclear transport via diffusion (rev) | carbamoyl phosphate [cytoplasm] -> carbamoyl phosphate [extracellular] + flux reverse coupling for R_tx_cbp_e2c [cytoplasm] | several | - | - | -
citrate transport | citrate [extracellular] -> citrate [cytoplasm] + flux forward coupling for R_tx_cit_e2c [cytoplasm] | several | - | - | -
citrate transport (rev) | citrate [cytoplasm] -> citrate [extracellular] + flux reverse coupling for R_tx_cit_e2c [cytoplasm] | several | - | - | -
7,8-diaminononanoate transport | 7,8-diaminononanoate [extracellular] -> 7,8-diaminononanoate [cytoplasm] + flux forward coupling for R_tx_dann_e2c [cytoplasm] | several | - | - | -
7,8-diaminononanoate transport (rev) | 7,8-diaminononanoate [cytoplasm] -> 7,8-diaminononanoate [extracellular] + flux reverse coupling for R_tx_dann_e2c [cytoplasm] | several | - | - | -
ergosta-5,7,22,24(28)-tetraen-3beta-ol transport | ergosta-5,7,22,24(28)-tetraen-3beta-ol [extracellular] -> ergosta-5,7,22,24(28)-tetraen-3beta-ol [cytoplasm] + flux forward coupling for R_tx_ergtetrol_e2c [cytoplasm] | several | - | - | -
ergosta-5,7,22,24(28)-tetraen-3beta-ol transport (rev) | ergosta-5,7,22,24(28)-tetraen-3beta-ol [cytoplasm] -> ergosta-5,7,22,24(28)-tetraen-3beta-ol [extracellular] + flux reverse coupling for R_tx_ergtetrol_e2c [cytoplasm] | several | - | - | -
ethyl octanoate transport | ethyl octanoate [cytoplasm] -> ethyl octanoate [extracellular] + flux forward coupling for R_tx_eth_c2e [cytoplasm] | several | - | - | -
ethyl octanoate transport (rev) | ethyl octanoate [extracellular] -> ethyl octanoate [cytoplasm] + flux reverse coupling for R_tx_eth_c2e [cytoplasm] | several | - | - | -
D-glucose 1-phosphate transport via diffusion | D-glucose 1-phosphate [extracellular] -> D-glucose 1-phosphate [cytoplasm] + flux forward coupling for R_tx_g1p_e2c [cytoplasm] | several | - | - | -
D-glucose 1-phosphate transport via diffusion (rev) | D-glucose 1-phosphate [cytoplasm] -> D-glucose 1-phosphate [extracellular] + flux reverse coupling for R_tx_g1p_e2c [cytoplasm] | several | - | - | -
D-glucose 6-phosphate transport | D-glucose 6-phosphate [extracellular] -> D-glucose 6-phosphate [cytoplasm] + flux forward coupling for R_tx_g6p_e2c [cytoplasm] | several | - | - | -
D-glucose 6-phosphate transport (rev) | D-glucose 6-phosphate [cytoplasm] -> D-glucose 6-phosphate [extracellular] + flux reverse coupling for R_tx_g6p_e2c [cytoplasm] | several | - | - | -
glycerol 1-phosphate transport | glycerol 1-phosphate [extracellular] -> glycerol 1-phosphate [cytoplasm] + flux forward coupling for R_tx_glyc1p_e2c [cytoplasm] | several | - | - | -